COA SYNTHESIS in Bacteroides caccae ATCC 43185
Subsystem of Bacteroides caccae ATCC 43185 (cgj-tang/MAMBO_MCMC_run), a genome-scale metabolic model of Bacteroides caccae ATCC 43185. It holds 3 reactions and 4 genes.
The model file names no subsystems; reactions are grouped by the subsystem or pathway that their identifiers have in BiGG, VMH, KEGG or MetaCyc, so a group may be only a fragment of its pathway.

reaction | equation | compartment | EC | gene rule | PMID
DPRr: 2 dehydropantoate 2 reductase | 2-Dehydropantoate + H+ + NADPH ⇌ NADP+ + (R)-Pantoate | cytosol | 1.1.1.169 | 0000000.0.peg.1221 or 0000000.0.peg.2959 | -
PTPAT: Phosphopantetheine adenylyltransferase (EC 2.7.7.3) | ATP + H+ + Pantetheine 4'-phosphate → Dephospho-CoA + Diphosphate | cytosol | - | 0000000.0.peg.1183 | -
r0671: (R)-4-Phosphopantothenate:L-cysteine ligase EC:6.3.2.5 | D-4'-Phosphopantothenate + CTP + L-cysteine → N-((R)-4-Phosphopantothenoyl)-L-cysteine + CMP + H+ + Diphosphate | cytosol | 6.3.2.5 | 0000000.0.peg.2372 | -